Organism: Homo sapiens
Category: Metabolic

Description:
A triglyceride (TG, triacylglycerol, TAG, or triacylglyceride) is an ester derived from glycerol and three fatty acids. Triglycerides are the main constituents of body fat in humans and other animals, as well as vegetable fat. They are also present in the blood to enable the bidirectional transference of adipose fat and blood glucose from the liver, and are a major component of human skin oils. (Wikipedia) De novo biosynthesis of triglycerides is also known as the phosphatidic acid pathway, and it is mainly associated with the liver and adipose tissue. All membrane-localized enzymes are coloured dark green in the image. First, dihydroxyacetone phosphate (or glycerone phosphate) from glycolysis is used by the cytosolic enzyme glycerol-3-phosphate dehydrogenase [NAD(+)] to synthesize sn-glycerol 3-phosphate. Second, the mitochondrial outer membrane enzyme glycerol-3-phosphate acyltransferase esterifies an acyl-group to the sn-1 position of sn-glycerol 3-phosphate to form 1-acyl-sn-glycerol 3-phosphate (lysophosphatidic acid or LPA). The next three steps are localized to the endoplasmic reticulum membrane. The enzyme 1-acyl-sn-glycerol-3-phosphate acyltransferase converts LPA into phosphatidic acid (1,2-diacyl-sn-glycerol 3-phosphate) by esterifying an acyl-group to the sn-2 position of the glycerol backbone. Next, magnesium-dependent phosphatidate phosphatase catalyzes the conversion of phosphatidic acid into diacylglycerol. Last, the enzyme diacylglycerol O-acyltransferase synthesizes triacylglycerol from diacylglycerol and a fatty acyl-CoA.

Proteins:
Glycerol-3-phosphate acyltransferase 1, mitochondrial (GPAM, Q9HCL2); Glycerol-3-phosphate dehydrogenase [NAD(+)], cytoplasmic (GPD1, P21695); 1-acyl-sn-glycerol-3-phosphate acyltransferase alpha (AGPAT1, Q99943); Diacylglycerol O-acyltransferase 1 (DGAT1, O75907); Phosphatidate phosphatase LPIN1 (LPIN1, Q14693)

Metabolites:
Anteisoheneicosanoyl-CoA; Coenzyme A; DG(19:0/i-20:0/0:0); Dihydroxyacetone phosphate; Glycerol 3-phosphate; Hydrogen Ion; Isoeicosanoyl-CoA; LPA(19:0/0:0); NAD; NADH; Nonadecanoyl-CoA; PA(19:0/i-20:0); Phosphate; TG(19:0/i-20:0/a-21:0); Water

Reactions and transport:
1. NADH + Dihydroxyacetone phosphate + Hydrogen Ion => NAD + Glycerol 3-phosphate; catalyst: Glycerol-3-phosphate dehydrogenase [NAD(+)], cytoplasmic (GPD1)
2. Nonadecanoyl-CoA + Glycerol 3-phosphate => Coenzyme A + LPA(19:0/0:0); catalyst: Glycerol-3-phosphate acyltransferase 1, mitochondrial (GPAM)
3. Isoeicosanoyl-CoA + LPA(19:0/0:0) => Coenzyme A + PA(19:0/i-20:0); catalyst: 1-acyl-sn-glycerol-3-phosphate acyltransferase alpha (AGPAT1)
4. Water + PA(19:0/i-20:0) => DG(19:0/i-20:0/0:0) + Phosphate; catalyst: Phosphatidate phosphatase LPIN1 (LPIN1)
5. DG(19:0/i-20:0/0:0) + Anteisoheneicosanoyl-CoA => Coenzyme A + TG(19:0/i-20:0/a-21:0); catalyst: Diacylglycerol O-acyltransferase 1 (DGAT1)

Linked pathways:
Glycolysis via Dihydroxyacetone phosphate

References:
PMID 18238778, PMID 21873652, PMID 16214399, PMID 8944226, PMID 24549054, PMID 7772607, PMID 14702039, PMID 17974005

Pathway: De Novo Triacylglycerol Biosynthesis TG(19:0/i-20:0/a-21:0) (SMP0033508, PW034410)